2702.527 (emmamglass/bacterialvaginosis_interactions): Glycerolipid metabolism
Organism: Gardnerella vaginalis
4 reactions and 6 genes.
The model file names no subsystems; reactions are grouped by the subsystem or pathway that their identifiers have in BiGG, VMH, KEGG or MetaCyc, so a group may be only a fragment of its pathway.
Identifiers like goq:ACH46_11765 are KEGG genes, often of other species, which seem to stand in for this genome's matching genes.

- Glycerol-3-phosphate + H2O → Glycerol + Phosphate in the cytosol. Sn-Glycerol-3-Phosphate Phosphohydrolase (EC 3.1.3.21), encoded by goq:ACH46_11765 or gvh:HMPREF9231_0959.
- Phosphatidylglycerol + Diglucosyl-diacylglycerol ⇌ Glycerophosphoglycoglycerolipid + 1,2-Diacyl-sn-glycerol in the cytosol. Phosphatidylglycerol:Membrane-Derived-Oligosaccharide-D-Glucose Glycerophosphotransferase (EC 2.7.8.20), encoded by ctet:BN906_02139.
- UDP-glucose + 1,2-Diacyl-sn-glycerol ⇌ Glcbeta1->3acyl2Gro + UDP in the cytosol. UDPglucose:1,2-diacylglycerol 3-D-glucosyltransferase (EC 2.4.1.157, 2.4.1.336), encoded by gvg:HMPREF0421_20434.
- ATP + 1,2-Diacyl-sn-glycerol ⇌ ADP + H+ + 1,2-diacyl-sn-glycerol 3-phosphate in the cytosol. ATP:1,2-diacylglycerol 3-phosphotransferase (EC 2.7.1.107), encoded by bdn:BBDE_0462 or apr:Apre_0330.